59561.26 (emmamglass/ProbioticsAndWomensHealth): Glutathione metabolism
Organism: Trueperella bernardiae
5 reactions and 6 genes.
The model file names no subsystems; reactions are grouped by the subsystem or pathway that their identifiers have in BiGG, VMH, KEGG or MetaCyc, so a group may be only a fragment of its pathway.
The model names genes by KEGG entries, such as parr:EOJ32_18195. These are probably homologs, not this organism's own genes.

reaction | equation | compartment | EC | gene rule | PMID
rxn12049_c: S-adenosylmethioninamine:cadaverine 3-aminopropyltransferase | Cadaverine + S-Adenosylmethioninamine <=> Aminopropylcadaverine + H+ + 5-Methylthioadenosine | cytosol | 2.5.1.16 | parr:EOJ32_18195 | -
rxn31689_c: Cytosol Aminopeptidase | R-S-Cysteinylglycine + H2O <=> R-S-Alanine + Glycine | cytosol | 3.4.11.1, 3.4.11.2, 3.4.11.23 | tpy:CQ11_00510 or tpy:CQ11_01130 or tpy:CQ11_02305 | -
rxn32991_c: L-cysteinylglycine dipeptidase | Cys-Gly + H2O <=> Glycine + L-Cysteine | cytosol | 3.4.11.1, 3.4.11.2, 3.4.11.23 | tpy:CQ11_00510 or tpy:CQ11_01130 or tpy:CQ11_02305 | -
rxn27893_c: Gamma-Glutamylcysteine Synthetase | ATP + L-Glutamate + L-Cysteine => gamma-Glutamylcysteine + ADP + Phosphate + H+ | cytosol | 6.3.2.2 | tpyo:X956_05380 | -
rxn33806_c: Isocitrate Dehydrogenase (Nadp+) | NADP + Isocitrate => NADPH + CO2 + 2-Oxoglutarate | cytosol | 1.1.1.42 | tpy:CQ11_05310 | -